One subsystem of akk_GCF_018847135.1 (Zhangjyfree/fast-mic-manuscript), a genome-scale metabolic model of an organism or community that the file does not name: 7 reactions and 2 genes.

1. sn-Glycerol-3-phosphate:NAD+ 2-oxidoreductase, EC 1.1.1.94
   H+ + NADH + Glycerone-phosphate -> NAD + Glycerol-3-phosphate  (cytosol)
   Genes: NZ_CP072025_1_930

2. sn-Glycerol-3-phosphate:NADP+ 2-oxidoreductase, EC 1.1.1.94
   H+ + NADPH + Glycerone-phosphate -> NADP + Glycerol-3-phosphate  (cytosol)
   Genes: NZ_CP072025_1_930

3. alpha-D-Glucose 1-phosphate 1,6-phosphomutase, EC 5.4.2.2
   Glucose-1-phosphate <-> D-glucose-6-phosphate  (cytosol)
   Genes: NZ_CP072025_1_184

4. D-Ribose 1,5-phosphomutase, EC 5.4.2.2
   Ribose 1-phosphate <-> ribose-5-phosphate  (cytosol)
   Genes: NZ_CP072025_1_184

5. alpha-D-Hexose 1-phosphate 1,6-phosphomutase, EC 5.4.2.2
   alpha-D-Hexose 1-phosphate <-> alpha-D-Hexose 6-phosphate  (cytosol)
   Genes: NZ_CP072025_1_184

6. alpha-D-glucose 1,6-phosphomutase, EC 5.4.2.2
   Glucose-1-phosphate <-> beta-D-Glucose 6-phosphate  (cytosol)
   Genes: NZ_CP072025_1_184

7. D-Ribose 1,5-phosphomutase, EC 5.4.2.2
   Ribose 1-phosphate <-> alpha-D-Ribose 5-phosphate  (cytosol)
   Genes: NZ_CP072025_1_184

Genes: NZ_CP072025_1_930, NZ_CP072025_1_184

Subsystem: glucosylglycerol biosynthesis